Glycine, serine and threonine metabolism in Lentilactobacillus parabuchneri
Subsystem of Lactobacillus parabuchneri strain FAM21829 (Tjmoutinho/Lactobacillus), a genome-scale metabolic model of Lentilactobacillus parabuchneri. It holds 18 reactions and 29 genes.
The model file names no subsystems; reactions are grouped by the subsystem or pathway that their identifiers have in BiGG, VMH, KEGG or MetaCyc, so a group may be only a fragment of its pathway.

- ATP + L-Aspartate <=> ADP + 4-Phospho-L-aspartate in the cytosol. ATP:L-aspartate 4-phosphotransferase (EC 2.7.2.4), encoded by (152331_._19_._peg_._1236 or 152331_._19_._peg_._919) or 152331_._19_._peg_._1467.
- NADPH + H+ + 4-Phospho-L-aspartate => NADP + Phosphate + L-Aspartate4-semialdehyde in the cytosol. L-Aspartate-4-semialdehyde:NADP+ oxidoreductase (phosphorylating) (EC 1.2.1.11), encoded by 152331_._19_._peg_._1244 or 152331_._19_._peg_._1244.
- NAD + L-Homoserine <=> NADH + H+ + L-Aspartate4-semialdehyde in the cytosol. L-Homoserine:NAD+ oxidoreductase (EC 1.1.1.3), encoded by 152331_._19_._peg_._918 or 152331_._19_._peg_._918.
- NADP + L-Homoserine <=> NADPH + H+ + L-Aspartate4-semialdehyde in the cytosol. L-Homoserine:NADP+ oxidoreductase (EC 1.1.1.3), encoded by 152331_._19_._peg_._918 or 152331_._19_._peg_._918.
- ATP + Glycerate <=> ADP + H+ + 3-Phosphoglycerate in the cytosol. ATP:(R)-glycerate 3-phosphotransferase (EC 2.7.1.31), encoded by 152331_._19_._peg_._860.
- NAD + 3-Phosphoglycerate <=> NADH + H+ + 3-Phosphonooxypyruvate in the cytosol. 3-Phospho-D-glycerate:NAD+ 2-oxidoreductase (EC 1.1.1.95), encoded by 152331_._19_._peg_._1123 or 152331_._19_._peg_._157 or 152331_._19_._peg_._1622 or 152331_._19_._peg_._1838 or 152331_._19_._peg_._2488 or 152331_._19_._peg_._2657 or 152331_._19_._peg_._546 or 152331_._19_._peg_._813.
- 2-Oxoglutarate + phosphoserine <=> L-Glutamate + 3-Phosphonooxypyruvate in the cytosol. 3-Phosphoserine:2-oxoglutarate aminotransferase (EC 2.6.1.52), encoded by 152331_._19_._peg_._545.
- NADP + Glycerate <=> NADPH + H+ + Hydroxypyruvate in the cytosol. D-Glycerate:NADP+ 2-oxidoreductase (EC 1.1.1.79, 1.1.1.81), encoded by 152331_._19_._peg_._621 or 152331_._19_._peg_._621.
- NAD + Glycerate <=> NADH + H+ + Hydroxypyruvate in the cytosol. D-Glycerate:NAD+ 2-oxidoreductase (EC 1.1.1.26, 1.1.1.29, 1.1.1.81), encoded by 152331_._19_._peg_._621 or 152331_._19_._peg_._621 or 152331_._19_._peg_._621.
- ATP + L-Homoserine <=> ADP + H+ + O-Phospho-L-homoserine in the cytosol. ATP:L-homoserine O-phosphotransferase (EC 2.7.1.39), encoded by 152331_._19_._peg_._1806 or 152331_._19_._peg_._916.
- H2O + O-Phospho-L-homoserine => Phosphate + L-Threonine in the cytosol. O-phospho-L-homoserine phosphate-lyase (adding water;L-threonine-forming) (EC 4.2.3.1, 4.2.99.2), encoded by 152331_._19_._peg_._917.
- NADP + Choline <=> NADPH + H+ + Betaine aldehyde in the cytosol. rxn12191 (EC 1.1.1.-, 1.1.1.1), encoded by 152331_._19_._peg_._1073 or 152331_._19_._peg_._1440 or 152331_._19_._peg_._1896 or 152331_._19_._peg_._2106 or 152331_._19_._peg_._2487.
- NAD + Choline <=> NADH + H+ + Betaine aldehyde in the cytosol. choline dehydrogenase (EC 1.1.1.1), encoded by 152331_._19_._peg_._1073 or 152331_._19_._peg_._1440 or 152331_._19_._peg_._1896 or 152331_._19_._peg_._2106 or 152331_._19_._peg_._2487.
- D-Serine => NH3 + Pyruvate in the cytosol. D-serine ammonia-lyase (EC 4.3.1.18), encoded by 152331_._19_._peg_._963.
- S-Adenosyl-homocysteine + H+ + Sarcosine => S-Adenosyl-L-methionine + Glycine in the cytosol. S-Adenosyl-L-methionine:glycine N-methyltransferase (EC 2.1.1.156, 2.1.1.162, 2.1.1.20), no gene assigned.
- H2O + Glycine + 5-10-Methylenetetrahydrofolate <=> L-Serine + Tetrahydrofolate in the cytosol. 5,10-Methylenetetrahydrofolate:glycine hydroxymethyltransferase (EC 2.1.2.1), encoded by 152331_._19_._peg_._2441.
- L-Serine + Indoleglycerol phosphate => H2O + L-Tryptophan + Glyceraldehyde3-phosphate in the cytosol. L-serine hydro-lyase [adding 1-C-(indol-3-yl)glycerol 3-phosphate; L-tryptophan and glyceraldehyde-3-phosphate-forming] (EC 4.2.1.20), encoded by 152331_._19_._peg_._1011 and 152331_._19_._peg_._1012.
- Tetrahydrofolate + S-Aminomethyldihydrolipoylprotein => NH3 + 5-10-Methylenetetrahydrofolate + Dihydrolipolprotein in the cytosol. S-aminomethyldihydrolipoylprotein:(6S)-tetrahydrofolate aminomethyltransferase (ammonia-forming) (EC 2.1.2.10), encoded by 152331_._19_._peg_._427.